Pathway: Amino sugar and nucleotide sugar metabolism - Microbacterium sp. PAMC22086
KEGG pathway mipp00520
Organism: Microbacterium sp. PAMC22086 (Prokaryotes > Bacteria > Actinomycetota > Microbacterium)
Derived from the reference map by orthology, which does not show that the pathway is active here.
Only part of this genome's gene assignments is listed here.
Class: Metabolism > Glycan biosynthesis and metabolism

UDP-GlcNAc biosynthesis, prokaryotes, Fru-6P => UDP-GlcNAc (module M00909, complete in this genome):
1) D-Fructose 6-phosphate => D-Glucosamine 6-phosphate. Reaction R00768.
2) D-Glucosamine 6-phosphate <=> alpha-D-Glucosamine 1-phosphate. Reaction R02060.
3) alpha-D-Glucosamine 1-phosphate => N-Acetyl-alpha-D-glucosamine 1-phosphate. Acetyl-CoA + alpha-D-Glucosamine 1-phosphate <=> CoA + N-Acetyl-alpha-D-glucosamine 1-phosphate (R05332, EC 2.3.1.157). Catalysed by bifunctional UDP-N-acetylglucosamine pyrophosphorylase / glucosamine-1-phosphate N-acetyltransferase: glmU (KY497_15360).
4) N-Acetyl-alpha-D-glucosamine 1-phosphate => UDP-N-acetyl-alpha-D-glucosamine. UTP + N-Acetyl-alpha-D-glucosamine 1-phosphate <=> Diphosphate + UDP-N-acetyl-alpha-D-glucosamine (R00416, EC 2.7.7.23). Catalysed by bifunctional UDP-N-acetylglucosamine pyrophosphorylase / glucosamine-1-phosphate N-acetyltransferase: glmU.

Further reactions:
alpha-D-Glucose 6-phosphate <=> D-Glucose 1-phosphate. D-Glucose 1-phosphate <=> alpha-D-Glucose 6-phosphate (R00959, EC 5.4.2.2). Catalysed by phosphoglucomutase: pgm (KY497_05650).
UDP-glucose <=> UDP-alpha-D-galactose (R00291, EC 5.1.3.2). Catalysed by UDP-glucose 4-epimerase: galE (KY497_05625), galE (KY497_09475).

Modules complete in this genome:
UDP-GlcNAc biosynthesis, prokaryotes, Fru-6P => UDP-GlcNAc (M00909)
UDP-MurNAc biosynthesis, Fru-6P => UDP-MurNAc (M00995)
UDP-Galf biosynthesis, UDP-Glc => UDP-Galf (M01004)
